Organism: Saccharomyces cerevisiae
Category: Metabolic

## Reactions
1. Hydrogen Ion + Glycerone phosphate + NADPH => NADP + Glycerol 3-phosphate
2. (2E)-Hexadecenoyl-CoA + Glycerol 3-phosphate => Coenzyme A + 1-palmitoylglycerol 3-phosphate; catalyst: Glycerol-3-phosphate O-acyltransferase (GPT2, SCT1)
3. Palmityl-CoA + 1-palmitoylglycerol 3-phosphate => Coenzyme A + PA(15:1(9Z)/15:1(11Z)); catalyst: oleoyl-CoA: lysophosphatidate acyltransferase (LOA1, ALE1, TGL4, SLC1, TGL5)
4. Transport: PA(15:1(9Z)/15:1(11Z)) [Mitochondrial Outer Membrane] => PA(15:1(9Z)/15:1(11Z)) [Inner Membrane]; transporter: Ups1/Mdm35p heterodimer (UPS1, MDM35)
5. Transport: PA(15:1(9Z)/15:1(11Z)) [Endoplasmic Reticulum] => PA(15:1(9Z)/15:1(11Z)) [Mitochondrial Outer Membrane]; transporter: ERMES COMPLEX (MMM1, MDM12, MDM10, MDM34)
6. PA(15:1(9Z)/15:1(11Z)) + Cytidine triphosphate + Hydrogen Ion => CDP-DG(15:1(9Z)/15:1(11Z)) + Pyrophosphate; catalyst: Phosphatidate cytidylyltransferase (CDS1, TAM41); EC 2.7.7.41
7. CDP-DG(15:1(9Z)/15:1(11Z)) + Glycerol 3-phosphate => Cytidine monophosphate + Hydrogen Ion + PGP(15:1(9Z)/15:1(11Z)); catalyst: CDP-diacylglycerol--glycerol-3-phosphate 3-phosphatidyltransferase (PGS1); EC 2.7.8.5
8. Water + PGP(15:1(9Z)/15:1(11Z)) => PG(15:1(9Z)/15:1(11Z)) + Phosphate; catalyst: Phosphatidylglycerophosphatase GEP4, mitochondrial (GEP4); EC 3.1.3.27
9. PG(15:1(9Z)/15:1(11Z)) + CDP-DG(15:1(9Z)/27:0) => Cytidine monophosphate + Hydrogen Ion + CL(15:1(9Z)/15:1(11Z)/15:1(9Z)/27:0); catalyst: Cardiolipin synthase (CMP-forming) (CRD1); EC 2.7.8.41
10. CL(15:1(9Z)/15:1(11Z)/15:1(9Z)/27:0) => CL(15:1(9Z)/15:1(11Z)/15:1(9Z)/27:0) (the change is not specified)
11. CL(15:1(9Z)/15:1(11Z)/15:1(9Z)/27:0) => 1-MLCL(0:0/16:0/16:0/16:0); catalyst: lipase Cldp1 (CENPK1137D_3078)
12. 1-MLCL(0:0/16:0/16:0/16:0) => 2-MLCL(16:0/16:0/16:0/0:0)
13. 2-MLCL(16:0/16:0/16:0/0:0) => 2-MLCL(16:0/16:0/16:0/0:0) (the change is not specified)
14. 2-MLCL(16:0/16:0/16:0/0:0) => CL(15:1(9Z)/15:1(11Z)/15:1(9Z)/27:0); catalyst: transacylase Taz1p (CENPK1137D_1833)

## Proteins
Glycerol-3-phosphate O-acyltransferase 2 (GPT2, P36148); Glycerol-3-phosphate O-acyltransferase 1 (SCT1, P32784); acyl-CoA:lyso-phospholipid acyltransferase (ALE1, Q08548); Probable 1-acyl-sn-glycerol-3-phosphate acyltransferase (SLC1, P33333); Lipase 4 (TGL4, P36165); Lysophosphatidic acid:oleoyl-CoA acyltransferase 1 (LOA1, Q06508); Lipase 5 (TGL5, Q12043); CDP-diacylglycerol--glycerol-3-phosphate 3-phosphatidyltransferase (PGS1, P25578); Phosphatidate cytidylyltransferase, mitochondrial (TAM41, P53230); Phosphatidylglycerophosphatase GEP4, mitochondrial (GEP4, P38812); Protein UPS1, mitochondrial (UPS1, Q05776); Mitochondrial distribution and morphology protein 34 (MDM34, P53083); Phosphatidate cytidylyltransferase (CDS1, P38221); Mitochondrial distribution and morphology protein 35 (MDM35, O60200); Maintenance of mitochondrial morphology protein 1 (MMM1, P41800); Mitochondrial distribution and morphology protein 10 (MDM10, P18409); Mitochondrial distribution and morphology protein 12 (MDM12, Q92328); Cardiolipin synthase (CMP-forming) (CRD1, Q07560); lipase Cldp1 (CENPK1137D_3078, N1P9W4); transacylase Taz1p (CENPK1137D_1833, N1NWI7)

## Metabolites
(2E)-Hexadecenoyl-CoA; 1-MLCL(0:0/16:0/16:0/16:0); 1-palmitoylglycerol 3-phosphate; 2-MLCL(16:0/16:0/16:0/0:0); CDP-DG(15:1(9Z)/15:1(11Z)); CDP-DG(15:1(9Z)/27:0); CL(15:1(9Z)/15:1(11Z)/15:1(9Z)/27:0); Coenzyme A; Cytidine monophosphate; Cytidine triphosphate; Glycerol 3-phosphate; Glycerone phosphate; Hydrogen Ion; NADP; NADPH; PA(15:1(9Z)/15:1(11Z)); PG(15:1(9Z)/15:1(11Z)); PGP(15:1(9Z)/15:1(11Z)); Palmityl-CoA; Phosphate; Pyrophosphate; Water

## Summary
The biosynthesis of cardiolipin (CL) begins in the endoplasmic reticulum. Glycerone phosphate interacts with an NADPH resulting in the release of NADP and glycerol 3-phosphate. Glycerol 3-phosphate reacts with glycerol-3-phosphate O-acyltransferase resulting in the release of 1-acyl-sn-glycerol 3-phosphate (lysophosphatidic acid or LysoPA). The resulting compound reacts with an acyl-CoA via lysophosphatidate acyltransferase, resulting in the release of a phosphatidic acid (PA or 1,2-diacyl-sn-glycerol 3-phosphate). Phosphatidic acid is transported to the mitochondrial outer membrane. Once in, it gets transported into the mitochondrial inner membrane. The phosphatidic acid reacts with cytidine triphosphate through a phosphatidate cytidyltransferase resulting in the release of a CDP-diacylglycerol (CDP-DG). The resulting compound reacts with a glycerol 3-phosphate through a CDP-diacylglycerol-glycerol-3-phosphate 3-phosphatidyltransferase resulting in the release of cytidine monophosphate and phosphatidylglycerophosphate (PGP). PGP reacts with phosphatidylglycerophosphatase GEP4 resulting in the release of phosphatidylglycerol (PG). PG reacts with a CDP-DG through a cardiolipin synthase resulting in the release of CL and cytidine monophosphate. Cardiolipin remodelling begins with the removal of an acyl chain to form 1-monolysocardiolipin (1-MLCL) via the lipase Cld1p. This is followed by the enzyme Taz1p transferring an acyl chain from a phospholipid (e.g. phosphatidylcholine) to reform cardiolipin.

Pathway: Cardiolipin Biosynthesis CL(15:1(9Z)/15:1(11Z)/15:1(9Z)/27:0) (SMP0011261, PW012119)